Starch and sucrose metabolism in Clostridium beijerinckii NCIMB 8052
Subsystem of Clostridium beijerinckii NCIMB 8052 (cgj-tang/MAMBO_MCMC_run), a genome-scale metabolic model of Clostridium beijerinckii NCIMB 8052. It holds 10 reactions and 22 genes.
The model file names no subsystems; reactions are grouped by the subsystem or pathway that their identifiers have in BiGG, VMH, KEGG or MetaCyc, so a group may be only a fragment of its pathway.

1. alpha-amylase, extracellular (strch1 -> strch2) (AMY1e), EC 3.2.1.1
   8 H2O + starch, structure 1 (1,6-{7[1,4-Glc], 4[1,4-Glc]}) => 8 D-glucose + starch, structure 2 (1,6-{2[1,4-Glc], [1,4-Glc]})  (extracellular)

2. oligo-1,6-glucosidase (strch2 ->strch3), extracellular (O16G2e), EC 3.2.1.10
   H2O + starch, structure 2 (1,6-{2[1,4-Glc], [1,4-Glc]}) => D-glucose + Maltose  (extracellular)

3. 1,4-beta-D-Glucan glucohydrolase (BGLA), EC 3.2.1.21
   cellobiose + H2O => 2 D-glucose  (cytosol)
   Genes: g.689.peg.2634 or g.689.peg.4672 or g.689.peg.4565 or g.689.peg.3200 or g.689.peg.3268 or g.689.peg.4307 or g.689.peg.488 or g.689.peg.3550 or g.689.peg.4606 or g.689.peg.3883

4. D Glucose 1 phosphate D glucose 1 phosphate 6 phosphotransferase (G1PPT)
   2 D-Glucose 1-phosphate + 4 H+ <=> D-Glucose 1,6-bisphosphate + D-glucose  (cytosol)
   Genes: g.689.peg.4251 or g.689.peg.344

5. 3 phospho D glyceroyl phosphate alpha D glucose 1 phosphate 6 phosphotransferase (G16BPS)
   3-Phospho-D-glyceroyl phosphate + D-Glucose 1-phosphate + 3 H+ <=> 3-Phospho-D-glycerate + D-Glucose 1,6-bisphosphate  (cytosol)
   Genes: g.689.peg.4903 or g.689.peg.304

6. beta-glucosidase (methyl-alpha-D-glucoside) (MADGBG), EC 3.2.1.21
   H2O + alpha-Methyl-D-glucoside <=> D-glucose + methanol  (cytosol)
   Genes: g.689.peg.4672 or g.689.peg.4565 or g.689.peg.2634 or g.689.peg.488 or g.689.peg.4307 or g.689.peg.3550 or g.689.peg.4606 or g.689.peg.3200 or g.689.peg.3268 or g.689.peg.3883

7. beta-glucosidase (MBDGBG), EC 3.2.1.21
   H2O + beta-Methylglucoside <=> D-glucose + methanol  (cytosol)
   Genes: g.689.peg.2634 or g.689.peg.4672 or g.689.peg.4565 or g.689.peg.3883 or g.689.peg.3200 or g.689.peg.3268 or g.689.peg.3550 or g.689.peg.4606 or g.689.peg.488 or g.689.peg.4307

8. 1,4-beta-D-Glucan glucohydrolase, reversible (BGLAr), EC 3.2.1.21
   cellobiose + H2O <=> 2 beta D-glucose  (cytosol)
   Genes: g.689.peg.3200 or g.689.peg.3268 or g.689.peg.3550 or g.689.peg.4606 or g.689.peg.488 or g.689.peg.4307 or g.689.peg.3883 or g.689.peg.2634 or g.689.peg.4672 or g.689.peg.4565

9. alpha-glucosidase (MALT), EC 3.2.1.20
   H2O + Maltose => 2 D-glucose  (cytosol)
   Genes: g.689.peg.4485 or g.689.peg.4102 or g.689.peg.607

10. maltose-6-phosphate hydrolase (MALT6PH), EC 3.2.1.122
   H2O + Maltose 6-phosphate => D-Glucose 6-phosphate + D-glucose  (cytosol)
   Genes: g.689.peg.4078 or g.689.peg.4007 or g.689.peg.4907 or g.689.peg.4986 or g.689.peg.4430

Genes: g.689.peg.2634, g.689.peg.4672, g.689.peg.4565, g.689.peg.3200, g.689.peg.3268, g.689.peg.4307, g.689.peg.488, g.689.peg.3550, g.689.peg.4606, g.689.peg.3883, g.689.peg.4903, g.689.peg.304, g.689.peg.4251, g.689.peg.344, g.689.peg.4485, g.689.peg.4102, g.689.peg.607, g.689.peg.4078, g.689.peg.4007, g.689.peg.4907, g.689.peg.4986, g.689.peg.4430